# Cardiolipin Biosynthesis CL(10:0/12:0/17:0/i-17:0) (SMP0176580, PW178272)

Organism: Homo sapiens
Category: Metabolite Pathway / Metabolic

## Description
Cardiolipin (CL) is an important component of the inner mitochondrial membrane where it constitutes about 20% of the total lipid composition. It is essential for the optimal function of numerous enzymes that are involved in mitochondrial energy metabolism (Wikipedia). Cardiolipin biosynthesis occurs mainly in the mitochondria, but there also exists an alternative synthesis route for CDP-diacylglycerol that takes place in the endoplasmic reticulum. This second route may supplement this pathway. All membrane-localized enzymes are coloured dark green in the image. First, dihydroxyacetone phosphate (or glycerone phosphate) from glycolysis is used by the cytosolic enzyme glycerol-3-phosphate dehydrogenase [NAD(+)] to synthesize sn-glycerol 3-phosphate. Second, the mitochondrial outer membrane enzyme glycerol-3-phosphate acyltransferase esterifies an acyl-group to the sn-1 position of sn-glycerol 3-phosphate to form 1-acyl-sn-glycerol 3-phosphate (lysophosphatidic acid or LPA). Third, the enzyme 1-acyl-sn-glycerol-3-phosphate acyltransferase converts LPA into phosphatidic acid (PA or 1,2-diacyl-sn-glycerol 3-phosphate) by esterifying an acyl-group to the sn-2 position of the glycerol backbone. PA is then transferred to the inner mitochondrial membrane to continue cardiolipin synthesis. Fourth, magnesium-dependent phosphatidate cytidylyltransferase catalyzes the conversion of PA into CDP-diacylglycerol. Fifth, CDP-diacylglycerol--glycerol-3-phosphate 3-phosphatidyltransferase synthesizes phosphatidylglycerophosphate (PGP). Sixth, phosphatidylglycerophosphatase and protein-tyrosine phosphatase dephosphorylates PGP to form phosphatidylglycerol (PG). Last, cardiolipin synthase catalyzes the synthesis of cardiolipin by transferring a phosphatidyl group from a second CDP-diacylglycerol to PG. It requires a divalent metal cation cofactor.

## References
PMID 16678169, PMID 21173190, PMID 22409430, PMID 18238778, PMID 16460752, PMID 24549054, PMID 7772607, PMID 14702039, PMID 17974005